One subsystem of AGORA2 Bacillus cereus m1293, a genome-scale metabolic model of Bacillus cereus m1293, version 2.01: 18 reactions and 35 genes.

1. 3-deoxy-D-arabino-heptulosonate 7-phosphate synthetase, EC 4.1.2.15
   D-Erythrose 4-phosphate + H2O + Phosphoenolpyruvate → 2-Dehydro-3-deoxy-D-arabino-heptonate 7-phosphate + phosphate  (cytosol)
   Genes: unknown genes and BCERE0001_RS13835

2. 3-dehydroquinate synthase, EC 4.2.3.4
   2-Dehydro-3-deoxy-D-arabino-heptonate 7-phosphate → 3-Dehydroquinate + phosphate  (cytosol)
   Genes: WP_000526830.1 or BCERE0001_RS07045

3. 3-dehydroquinate dehydratase, irreversible, EC 4.2.1.10
   3-Dehydroquinate → 3-Dehydroshikimate + H2O  (cytosol)
   Genes: BCERE0001_RS19820 or WP_000757088.1

4. shikimate dehydrogenase, EC 1.1.1.25
   3-Dehydroshikimate + H+ + NADPH ⇌ NADP+ + Shikimate  (cytosol)
   Genes: BCERE0001_RS20730 or WP_000812102.1

5. shikimate kinase, EC 2.7.1.71
   ATP + Shikimate → ADP + H+ + Shikimate 5-phosphate  (cytosol)
   Genes: 526973.3.50_1.peg

6. 3-phosphoshikimate 1-carboxyvinyltransferase, EC 2.5.1.19
   Phosphoenolpyruvate + Shikimate 5-phosphate ⇌ 5-O-(1-Carboxyvinyl)-3-phosphoshikimate + phosphate  (cytosol)
   Genes: 526973.3.4265.peg

7. chorismate synthase, EC 4.2.3.5
   5-O-(1-Carboxyvinyl)-3-phosphoshikimate → chorismate + phosphate  (cytosol)
   Genes: 526973.3.2801_9.peg or 526973.3.4268_9.peg

8. chorismate mutase, EC 5.4.99.5
   chorismate → Prephenate  (cytosol)
   Genes: 526973.3.4269_10.peg

9. L-arogenate:2-oxoglutarate aminotransferase, EC 2.6.1.57
   L-Arogenate + Oxaloacetate ⇌ L-aspartate + Prephenate  (cytosol)
   Genes: 526973.3.2799_17_20.peg or 526973.3.2799_17_20.peg or 526973.3.2884_16_21.peg or 526973.3.2884_16_21.peg or 526973.3.3872_21.peg or 526973.3.3897_21.peg or 526973.3.4014_21.peg or 526973.3.4267_17_20.peg or 526973.3.4267_17_20.peg or 526973.3.4367_21.peg or 526973.3.5056_21.peg or 526973.3.853_21.peg or 526973.3.858_21.peg

10. prephenate dehydratase, EC 4.2.1.51
   H+ + Prephenate → CO2 + H2O + keto-phenylpyruvate  (cytosol)
   Genes: 526973.3.252_13.peg

11. D-Phenylalanine:2-oxoglutarate aminotransferase
   2-Oxoglutarate + D-Phenylalanine ⇌ D-Glutamate + keto-phenylpyruvate  (cytosol)
   Genes: WP_001998631.1 or WP_000648366.1

12. Phenylalanine Transaminase, EC 2.6.1.1, 2.6.1.42, 2.6.1.5, 2.6.1.57, 2.6.1.58, 2.6.1.9
   2-Oxoglutarate + L-phenylalanine ⇌ L-glutamate + keto-phenylpyruvate  (cytosol)
   Genes: 526973.3.2799_17_20.peg or 526973.3.2799_17_20.peg or 526973.3.2884_16_21.peg or 526973.3.2884_16_21.peg or 526973.3.3872_21.peg or 526973.3.3897_21.peg or 526973.3.4014_21.peg or 526973.3.4267_17_20.peg or 526973.3.4267_17_20.peg or 526973.3.4367_21.peg or 526973.3.5056_21.peg or 526973.3.853_21.peg or 526973.3.858_21.peg

13. Phenylpyruvate:Oxygen Oxidoreductase (Hydroxylating, Decarboxylating), EC 1.13.11.27
   O2 + keto-phenylpyruvate → 2-Hydroxyphenylacetate + CO2  (cytosol)
   Genes: (BCERE0001_RS01160 or WP_000810913.1) or (BCERE0001_RS01160 or WP_000810913.1)

14. 3,4-dihydroxy-L-phenylalanine:oxygen oxidoreductase (deaminating)
   2 L-dopa ⇌ 2 3-(4-hydroxyphenyl)pyruvate + 2 Ammonium  (cytosol)
   Genes: WP_000495256.1

15. HMR_6802, EC 2.1.1.-
   N-methyltyraminium + S-Adenosyl-L-methionine → Hordenine + S-Adenosyl-L-homocysteine + H+  (cytosol)
   Genes: BCERE0001_RS05785 or WP_000428849.1

16. 2-oxopent-4-enoate hydratase, EC 4.2.1.80
   H2O + 2-Oxopent-4-enoate → 4-Hydroxy-2-oxopentanoate  (cytosol)
   Genes: WP_000905640.1

17. 4-hydroxy-2-oxopentanoate aldolase, EC 4.1.3.39
   4-Hydroxy-2-oxopentanoate → Acetaldehyde + Pyruvate  (cytosol)
   Genes: (BCERE0001_RS09620 or WP_001254089.1) or (WP_001254089.1 or BCERE0001_RS09620)

18. L-Phenylalanine ammonia-lyase
   L-phenylalanine ⇌ trans-Cinnamate + Ammonium  (cytosol)
   Genes: WP_000631850.1 or BCERE0001_RS16935

Subsystem: Phenylalanine metabolism